# Cardiolipin Biosynthesis CL(20:2(11Z,14Z)/18:0/14:0/18:1(9Z)) (PW239901)

Organism: Homo sapiens
Category: Metabolic

## Reactions among these elements
1. Dihydroxyacetone phosphate + NADH => Glycerol 3-phosphate + NAD; catalysed by Glycerol-3-phosphate dehydrogenase [NAD(+)], cytoplasmic (GPD1)
2. Eicosadienoyl-CoA + Glycerol 3-phosphate => Coenzyme A + LysoPA(20:2(11Z,14Z)/0:0); catalysed by Glycerol-3-phosphate acyltransferase (GPAM)

## Proteins
Glycerol-3-phosphate dehydrogenase [NAD(+)], cytoplasmic (GPD1, P21695); 1-Acyl-sn-glycerol-3-phosphate acyltransferase epsilon (AGPAT5, Q9NUQ2); Phosphatidate cytidylyltransferase 2 (CDS2, O95674); CDP-diacylglycerol--glycerol-3-phosphate 3-phosphatidyltransferase, mitochondrial (PGS1, Q32NB8); Phosphatidylglycerophosphatase and protein-tyrosine phosphatase 1 (PTPMT1, Q8WUK0); Cardiolipin synthase (CRLS1, Q9UJA2); Glycerol-3-phosphate acyltransferase

## Genes in the diagram
GPAM

## Metabolites
CDP-DG(14:0/18:1(9Z)); Coenzyme A; Cytidine monophosphate; Cytidine triphosphate; Dihydroxyacetone phosphate; Eicosadienoyl-CoA; Glycerol 3-phosphate; Hydrogen Ion; LysoPA(20:2(11Z,14Z)/0:0); NAD; NADH; PA(20:2(11Z,14Z)/18:0); PG(16:0/16:0); Phosphate; Pyrophosphate; Stearoyl-CoA; Water

## Description
Cardiolipin (CL) is an important component of the inner mitochondrial membrane where it constitutes about 20% of the total lipid composition. It is essential for the optimal function of numerous enzymes that are involved in mitochondrial energy metabolism (Wikipedia). Cardiolipin biosynthesis occurs mainly in the mitochondria, but there also exists an alternative synthesis route for CDP-diacylglycerol that takes place in the endoplasmic reticulum. This second route may supplement this pathway. All membrane-localized enzymes are coloured dark green in the image. First, dihydroxyacetone phosphate (or glycerone phosphate) from glycolysis is used by the cytosolic enzyme glycerol-3-phosphate dehydrogenase [NAD(+)] to synthesize sn-glycerol 3-phosphate. Second, the mitochondrial outer membrane enzyme glycerol-3-phosphate acyltransferase esterifies an acyl-group to the sn-1 position of sn-glycerol 3-phosphate to form 1-acyl-sn-glycerol 3-phosphate (lysophosphatidic acid or LPA). Third, the enzyme 1-acyl-sn-glycerol-3-phosphate acyltransferase converts LPA into phosphatidic acid (PA or 1,2-diacyl-sn-glycerol 3-phosphate) by esterifying an acyl-group to the sn-2 position of the glycerol backbone. PA is then transferred to the inner mitochondrial membrane to continue cardiolipin synthesis. Fourth, magnesium-dependent phosphatidate cytidylyltransferase catalyzes the conversion of PA into CDP-diacylglycerol. Fifth, CDP-diacylglycerol--glycerol-3-phosphate 3-phosphatidyltransferase synthesizes phosphatidylglycerophosphate (PGP). Sixth, phosphatidylglycerophosphatase and protein-tyrosine phosphatase dephosphorylates PGP to form phosphatidylglycerol (PG). Last, cardiolipin synthase catalyzes the synthesis of cardiolipin by transferring a phosphatidyl group from a second CDP-diacylglycerol to PG. It requires a divalent metal cation cofactor.

## References
PMID 16678169, PMID 21173190, PMID 22409430, PMID 16460752